SRR22360844_bin.10 (ParkinsonLab/Chicken_microbiome): glycolysis I (from glucose 6-phosphate)
Organism: an organism or community that the file does not name
8 reactions and 1 gene.
The model file names no subsystems; reactions are grouped by the subsystem or pathway that their identifiers have in BiGG, VMH, KEGG or MetaCyc, so a group may be only a fragment of its pathway.

1. ATP:pyruvate 2-O-phosphotransferase, EC 2.7.1.40
   H+ + ADP + Phosphoenolpyruvate → ATP + Pyruvate  (cytosol)
   Genes: k141_81677_5695_4289

2. GTP:pyruvate 2-O-phosphotransferase, EC 2.7.1.40
   H+ + Phosphoenolpyruvate + GDP → Pyruvate + GTP  (cytosol)
   Genes: k141_81677_5695_4289

3. CTP:pyruvate 2-O-phosphotransferase, EC 2.7.1.40
   H+ + Phosphoenolpyruvate + CDP → Pyruvate + CTP  (cytosol)
   Genes: k141_81677_5695_4289

4. UTP:pyruvate 2-O-phosphotransferase, EC 2.7.1.40
   H+ + Phosphoenolpyruvate + UDP → Pyruvate + UTP  (cytosol)
   Genes: k141_81677_5695_4289

5. ITP:pyruvate 2-O-phosphotransferase, EC 2.7.1.40
   H+ + Phosphoenolpyruvate + IDP → Pyruvate + ITP  (cytosol)
   Genes: k141_81677_5695_4289

6. dATP:pyruvate 2-O-phosphotransferase, EC 2.7.1.40
   H+ + Phosphoenolpyruvate + dADP → Pyruvate + dATP  (cytosol)
   Genes: k141_81677_5695_4289

7. dGTP:pyruvate 2-O-phosphotransferase, EC 2.7.1.40
   H+ + Phosphoenolpyruvate + dGDP → Pyruvate + dGTP  (cytosol)
   Genes: k141_81677_5695_4289

8. NTP:pyruvate O2-phosphotransferase, EC 2.7.1.40
   H+ + Phosphoenolpyruvate + NDP → Pyruvate + NTP  (cytosol)
   Genes: k141_81677_5695_4289